iFF708 (Sophlechim/Modelagem-in-silico-de-plataformas-microbianas-em-escala-gen-mica): Glycogen metabolism
Organism: Saccharomyces cerevisiae S288C
4 reactions and 4 genes.

1. Glycogen [starch] synthase isoform 1 (GSY1), EC 2.4.1.11
   UDP-glucose_C15H24N2O17P2 → UDP_C9H14N2O12P2 + glycogen_C24H42O21  (cytosol)
   Genes: GSY1

2. Glycogen phosphorylase (GPH1), EC 2.4.1.1
   phosphate_H3O4P + glycogen_C24H42O21 → D-glucose 1-phosphate_C6H13O9P  (cytosol)
   Genes: GPH1

3. 1,4-alpha-glucan-branching enzyme (GLC3), EC 2.4.1.18
   phosphate_H3O4P + glycogen_C24H42O21 → D-glucose 1-phosphate_C6H13O9P  (cytosol)
   Genes: GLC3

4. Glycogen [starch] synthase isoform 2 (GSY2), EC 2.4.1.11
   UDP-glucose_C15H24N2O17P2 → UDP_C9H14N2O12P2 + glycogen_C24H42O21  (cytosol)
   Genes: GSY2